Cardiolipin Biosynthesis CL(i-13:0/17:0/i-24:0/25:0) (SMP0237378)

Organism: Homo sapiens
Category: Metabolite Pathway / Metabolic

Reactions among these elements:
1. Dihydroxyacetone phosphate + NADH => Glycerol 3-phosphate + NAD; catalyst: Glycerol-3-phosphate dehydrogenase [NAD(+)], cytoplasmic (GPD1)
2. Isotridecanoyl-CoA + Glycerol 3-phosphate => Coenzyme A + LysoPA(i-13:0/0:0); catalyst: Glycerol-3-phosphate acyltransferase (GPAM)

Proteins:
Glycerol-3-phosphate dehydrogenase [NAD(+)], cytoplasmic (GPD1, P21695); 1-Acyl-sn-glycerol-3-phosphate acyltransferase epsilon (AGPAT5, Q9NUQ2); Phosphatidate cytidylyltransferase 2 (CDS2, O95674); CDP-diacylglycerol--glycerol-3-phosphate 3-phosphatidyltransferase, mitochondrial (PGS1, Q32NB8); Phosphatidylglycerophosphatase and protein-tyrosine phosphatase 1 (PTPMT1, Q8WUK0); Cardiolipin synthase (CRLS1, Q9UJA2); Glycerol-3-phosphate acyltransferase

Genes in the diagram:
GPAM

Metabolites:
Coenzyme A; Cytidine monophosphate; Cytidine triphosphate; Dihydroxyacetone phosphate; Glycerol 3-phosphate; Heptadecanoyl-CoA; Hydrogen Ion; Isotridecanoyl-CoA; LysoPA(i-13:0/0:0); NAD; NADH; PG(16:0/16:0); Phosphate; Pyrophosphate; Water

Description:
Cardiolipin (CL) is an important component of the inner mitochondrial membrane where it constitutes about 20% of the total lipid composition. It is essential for the optimal function of numerous enzymes that are involved in mitochondrial energy metabolism (Wikipedia). Cardiolipin biosynthesis occurs mainly in the mitochondria, but there also exists an alternative synthesis route for CDP-diacylglycerol that takes place in the endoplasmic reticulum. This second route may supplement this pathway. All membrane-localized enzymes are coloured dark green in the image. First, dihydroxyacetone phosphate (or glycerone phosphate) from glycolysis is used by the cytosolic enzyme glycerol-3-phosphate dehydrogenase [NAD(+)] to synthesize sn-glycerol 3-phosphate. Second, the mitochondrial outer membrane enzyme glycerol-3-phosphate acyltransferase esterifies an acyl-group to the sn-1 position of sn-glycerol 3-phosphate to form 1-acyl-sn-glycerol 3-phosphate (lysophosphatidic acid or LPA). Third, the enzyme 1-acyl-sn-glycerol-3-phosphate acyltransferase converts LPA into phosphatidic acid (PA or 1,2-diacyl-sn-glycerol 3-phosphate) by esterifying an acyl-group to the sn-2 position of the glycerol backbone. PA is then transferred to the inner mitochondrial membrane to continue cardiolipin synthesis. Fourth, magnesium-dependent phosphatidate cytidylyltransferase catalyzes the conversion of PA into CDP-diacylglycerol. Fifth, CDP-diacylglycerol--glycerol-3-phosphate 3-phosphatidyltransferase synthesizes phosphatidylglycerophosphate (PGP). Sixth, phosphatidylglycerophosphatase and protein-tyrosine phosphatase dephosphorylates PGP to form phosphatidylglycerol (PG). Last, cardiolipin synthase catalyzes the synthesis of cardiolipin by transferring a phosphatidyl group from a second CDP-diacylglycerol to PG. It requires a divalent metal cation cofactor.

References:
PMID 16678169, PMID 21173190, PMID 22409430, PMID 16460752, PMID 24549054, PMID 7772607, PMID 14702039, PMID 17974005